One subsystem of L_lactis_310 (DriesClose/Validation-PaRMMoSaHN), a genome-scale metabolic model of an organism or community that the file does not name: 27 reactions and 7 genes.

1. 3-phospho-D-glycerate carboxy-lyase (dimerizing; D-ribulose-1,5-bisphosphate-forming), EC 4.1.1.39
   H2O + CO2 + D-Ribulose 1,5-bisphosphate -> 2 H+ + 2 3-Phosphoglycerate  (cytosol)

2. 2-Phospho-D-glycerate 2,3-phosphomutase, EC 5.4.2.11, 3.1.3.13
   2-Phospho-D-glycerate <-> 3-Phosphoglycerate  (cytosol)
   Genes: MAHDIM_02330

3. 2-phospho-D-glycerate hydro-lyase (phosphoenolpyruvate-forming), EC 4.2.1.11
   2-Phospho-D-glycerate <-> H2O + Phosphoenolpyruvate  (cytosol)
   Genes: MAHDIM_02005 or MAHDIM_03710

4. ATP:pyruvate 2-O-phosphotransferase, EC 2.7.1.40
   H+ + ADP + Phosphoenolpyruvate -> Pyruvate + ATP  (cytosol)
   Genes: MAHDIM_07585

5. GTP:pyruvate 2-O-phosphotransferase, EC 2.7.1.40
   H+ + Phosphoenolpyruvate + GDP -> Pyruvate + GTP  (cytosol)
   Genes: MAHDIM_07585

6. CTP:pyruvate 2-O-phosphotransferase, EC 2.7.1.40
   H+ + Phosphoenolpyruvate + CDP -> Pyruvate + CTP  (cytosol)
   Genes: MAHDIM_07585

7. UTP:pyruvate 2-O-phosphotransferase, EC 2.7.1.40
   H+ + UDP + Phosphoenolpyruvate -> Pyruvate + UTP  (cytosol)
   Genes: MAHDIM_07585

8. ITP:pyruvate 2-O-phosphotransferase, EC 2.7.1.40
   H+ + Phosphoenolpyruvate + IDP -> Pyruvate + ITP  (cytosol)
   Genes: MAHDIM_07585

9. dATP:pyruvate 2-O-phosphotransferase, EC 2.7.1.40
   H+ + Phosphoenolpyruvate + dADP -> Pyruvate + dATP  (cytosol)
   Genes: MAHDIM_07585

10. dGTP:pyruvate 2-O-phosphotransferase, EC 2.7.1.40
   H+ + Phosphoenolpyruvate + dGDP -> Pyruvate + dGTP  (cytosol)
   Genes: MAHDIM_07585

11. NTP:pyruvate O2-phosphotransferase, EC 2.7.1.40
   H+ + Phosphoenolpyruvate + NDP -> Pyruvate + NTP  (cytosol)
   Genes: MAHDIM_07585

12. D-Ribulose 1,5-bisphosphate oxygenase, EC 4.1.1.39
   D-Ribulose 1,5-bisphosphate + O2 -> 2 H+ + 3-Phosphoglycerate + 2-Phosphoglycolate  (cytosol)

13. 3-Phospho-D-erythronate hydro-lyase, EC 4.2.1.11
   3-Phospho-D-erythronate <-> H2O + Phosphoenol-4-deoxy-3-tetrulosonate  (cytosol)
   Genes: MAHDIM_02005 or MAHDIM_03710

14. Ribulose Phosphate 3 Epimerase, EC 5.1.3.1
   L-ribulose-5-phosphate <-> L-Xylulose 5-phosphate  (cytosol)
   Genes: MAHDIM_11200

15. D-ribose-5-phosphate aldose-ketose-isomerase, EC 5.3.1.6
   ribose-5-phosphate <-> D-Ribulose5-phosphate  (cytosol)
   Genes: MAHDIM_12650

16. D-Ribulose-5-phosphate 3-epimerase, EC 5.1.3.1
   D-Ribulose5-phosphate <-> D-Xylulose5-phosphate  (cytosol)
   Genes: MAHDIM_11200

17. D-Fructose 6-phosphate:D-glyceraldehyde-3-phosphate glycolaldehyde transferase, EC 2.2.1.1
   D-fructose-6-phosphate + Glyceraldehyde3-phosphate <-> D-Erythrose4-phosphate + D-Xylulose5-phosphate  (cytosol)
   Genes: MAHDIM_09155

18. Sedoheptulose-7-phosphate:D-glyceraldehyde-3-phosphate glycolaldehyde transferase, EC 2.2.1.1
   Glyceraldehyde3-phosphate + Sedoheptulose7-phosphate <-> ribose-5-phosphate + D-Xylulose5-phosphate  (cytosol)
   Genes: MAHDIM_09155

19. sedoheptulose-7-phosphate:D-glyceraldehyde-3-phosphate glycolaldehydetransferase, EC 2.2.1.1
   ribose-5-phosphate + Aminofructose 6-phosphate <-> Sedoheptulose7-phosphate + Iminoerythrose 4-phosphate  (cytosol)
   Genes: MAHDIM_09155

20. sedoheptulose-7-phosphate:D-glyceraldehyde-3-phosphate glyceronetransferase, EC 2.2.1.2
   Glyceraldehyde3-phosphate + Sedoheptulose7-phosphate <-> D-fructose-6-phosphate + D-Erythrose4-phosphate  (cytosol)

21. beta-D-Fructose 6-phosphate:D-glyceraldehyde-3-phosphate glycolaldehyde transferase, EC 2.2.1.1
   Glyceraldehyde3-phosphate + 6-O-phosphonato-beta-D-fructofuranose <-> D-Erythrose4-phosphate + D-Xylulose5-phosphate  (cytosol)
   Genes: MAHDIM_09155

22. D-xylulose-5-phosphate:thiamin diphosphate glycolaldehydetransferase, EC 2.2.1.1
   TPP + D-Xylulose5-phosphate <-> Glyceraldehyde3-phosphate + 2-(1,2-Dihydroxyethyl)-TPP  (cytosol)
   Genes: MAHDIM_09155

23. Sedoheptulose-7-phosphate:D-glyceraldehyde-3-phosphate glycolaldehyde transferase, EC 2.2.1.1
   Glyceraldehyde3-phosphate + Sedoheptulose7-phosphate <-> D-Xylulose5-phosphate + alpha-D-Ribose 5-phosphate  (cytosol)
   Genes: MAHDIM_09155

24. D-ribose-5-phosphate aldose-ketose-isomerase, EC 5.3.1.6
   alpha-D-Ribose 5-phosphate <-> D-Ribulose5-phosphate  (cytosol)
   Genes: MAHDIM_12650

25. sedoheptulose-7-phosphate:D-glyceraldehyde-3-phosphate glycolaldehydetransferase, EC 2.2.1.1
   Aminofructose 6-phosphate + alpha-D-Ribose 5-phosphate <-> Sedoheptulose7-phosphate + Iminoerythrose 4-phosphate  (cytosol)
   Genes: MAHDIM_09155

26. D-Sedoheptulose-7-phosphate:thiamin diphosphate glycolaldehydetransferase, EC 2.2.1.1
   TPP + Sedoheptulose7-phosphate <-> ribose-5-phosphate + 2-(1,2-Dihydroxyethyl)-TPP  (cytosol)
   Genes: MAHDIM_09155

27. D-Sedoheptulose-7-phosphate:thiamin diphosphate glycolaldehydetransferase, EC 2.2.1.1
   TPP + Sedoheptulose7-phosphate <-> 2-(1,2-Dihydroxyethyl)-TPP + alpha-D-Ribose 5-phosphate  (cytosol)
   Genes: MAHDIM_09155

Genes: MAHDIM_07585, MAHDIM_02005, MAHDIM_03710, MAHDIM_12650, MAHDIM_09155, MAHDIM_02330, MAHDIM_11200

Subsystem: Rubisco shunt